Pyrimidine metabolism in an organism or community that the file does not name
Subsystem of Turicibacter_0 (cgj-tang/MAMBO_MCMC_run), a genome-scale metabolic model of an organism or community that the file does not name. It holds 38 reactions and 40 genes.
The model file names no subsystems; reactions are grouped by the subsystem or pathway that their identifiers have in BiGG, VMH, KEGG or MetaCyc, so a group may be only a fragment of its pathway.

1. 2',3'-Cyclic CMP 3'-nucleotidohydrolase, EC 3.1.4.16
   H2O + 2',3'-Cyclic CMP => 3'-CMP  (cytosol_0)
   Genes: kb|g.3046.peg.1124

2. ATP:CMP phosphotransferase, EC 2.7.4.14, 2.7.4.25
   ATP + dCMP <=> ADP + dCDP  (cytosol_0)
   Genes: kb|g.3046.peg.2411

3. UTP:ammonia ligase(ADP-forming), EC 6.3.4.2
   ATP + NH3 + UTP <=> ADP + Phosphate + CTP + 2 H+  (cytosol_0)
   Genes: kb|g.3046.peg.2536

4. Ribonucleotide reductase: CTP, EC 1.17.4.2
   CTP + trdrd => H2O + dCTP + trdox  (cytosol_0)
   Genes: (kb|g.3046.peg.121) or (kb|g.3046.peg.837) or (kb|g.3046.peg.392)

5. TRDR, EC 1.6.4.5, 1.8.1.9
   NADPH + H+ + trdox <=> NADP + trdrd  (cytosol_0)
   Genes: (kb|g.3046.peg.2231) or (kb|g.3046.peg.1506)

6. Ribonucleotide reductase: UTP, EC 1.17.4.2
   UTP + trdrd => H2O + dUTP + trdox  (cytosol_0)
   Genes: (kb|g.3046.peg.121) or (kb|g.3046.peg.837) or (kb|g.3046.peg.392)

7. dUTP nucleotidohydrolase, EC 3.6.1.19, 3.6.1.23
   H2O + dUTP => PPi + dUMP  (cytosol_0)
   Genes: kb|g.3046.peg.1782

8. ATP:deoxyuridine 5'-phosphotransferase, EC 2.7.1.21
   ATP + Deoxyuridine <=> ADP + dUMP  (cytosol_0)
   Genes: kb|g.3046.peg.286

9. 5,10-Methylenetetrahydrofolate:dUMP C-methyltransferase, EC 2.1.1.45
   5-10-Methylenetetrahydrofolate + dUMP => dTMP + Dihydrofolate  (cytosol_0)
   Genes: kb|g.3046.peg.406

10. ATP:thymidine 5'-phosphotransferase, EC 2.7.1.21
   ATP + Thymidine <=> ADP + dTMP  (cytosol_0)
   Genes: kb|g.3046.peg.286

11. ATP:dTMP phosphotransferase, EC 2.7.4.12, 2.7.4.13, 2.7.4.9
   ATP + dTMP <=> ADP + dTDP  (cytosol_0)
   Genes: (kb|g.3046.peg.1236) or (kb|g.3046.peg.2622)

12. Thymidylate 5'-phosphohydrolase, EC 3.1.3.35, 3.1.3.5
   H2O + dTMP => Phosphate + H+ + Thymidine  (cytosol_0)
   Genes: (kb|g.3046.peg.2562) or (kb|g.3046.peg.493) or (kb|g.3046.peg.619)

13. 5'-nucleotidase (dUMP), EC 3.1.3.5
   H2O + dUMP => Phosphate + H+ + Deoxyuridine  (cytosol_0)
   Genes: ((kb|g.3046.peg.2562) or (kb|g.3046.peg.493) or (kb|g.3046.peg.619)) or (kb|g.3046.peg.1817)

14. deoxyuridine:orthophosphate 2-deoxy-D-ribosyltransferase, EC 2.4.2.1, 2.4.2.23, 2.4.2.3
   Phosphate + H+ + Deoxyuridine <=> Uracil + deoxyribose-1-phosphate  (cytosol_0)
   Genes: (kb|g.3046.peg.573) or (kb|g.3046.peg.530)

15. UMP:pyrophosphate phosphoribosyltransferase, EC 2.4.2.9
   Uracil + PRPP => PPi + UMP  (cytosol_0)
   Genes: (kb|g.3046.peg.874) and (kb|g.3046.peg.874)

16. Uridine 5'-monophosphate phosphohydrolase, EC 3.1.3.5
   H2O + UMP => Phosphate + H+ + Uridine  (cytosol_0)
   Genes: (kb|g.3046.peg.2562) or (kb|g.3046.peg.493) or (kb|g.3046.peg.619)

17. Uridine:orthophosphate ribosyltransferase, EC 2.4.2.2, 2.4.2.3
   Phosphate + H+ + Uridine <=> Uracil + Ribose 1-phosphate  (cytosol_0)
   Genes: kb|g.3046.peg.573

18. Uracil hydro-lyase (adding D-ribose 5-phosphate), EC 3.2.-.-, 4.2.1.70
   Uracil + ribose-5-phosphate => H2O + Pseudouridine 5'-phosphate  (cytosol_0)
   Genes: ((kb|g.3046.peg.2204) and (kb|g.3046.peg.710)) or unknown genes and (kb|g.3046.peg.2123) and ((kb|g.3046.peg.1925) or (kb|g.3046.peg.2376)) and unknown gene and (kb|g.3046.peg.542))

19. Cytidine:orthophosphate alpha-D-ribosyltransferase, EC 2.4.2.2
   Phosphate + H+ + Cytidine <=> Cytosine + Ribose 1-phosphate  (cytosol_0)
   Genes: kb|g.3046.peg.573

20. ATP:nucleoside-phosphate phosphotransferase, EC 2.7.4.14, 2.7.4.22, 2.7.4.4
   ATP + UMP <=> ADP + UDP  (cytosol_0)
   Genes: kb|g.3046.peg.2158

21. ATP:dTMP phosphotransferase, EC 2.7.4.4, 2.7.4.9
   ATP + dUMP <=> ADP + dUDP  (cytosol_0)
   Genes: kb|g.3046.peg.2158

22. 2'-Deoxycytidine diphosphate:oxidized-thioredoxin 2'-oxidoreductase, EC 1.17.4.1
   CDP + trdrd => H2O + dCDP + trdox  (cytosol_0)
   Genes: (kb|g.3046.peg.2069) and unknown gene and (kb|g.3046.peg.2483)

23. 2'-Deoxyuridine 5'-diphosphate:oxidized-thioredoxin, EC 1.17.4.1
   UDP + trdrd => H2O + dUDP + trdox  (cytosol_0)
   Genes: (kb|g.3046.peg.2069) and unknown gene and (kb|g.3046.peg.2483)

24. (S)-Dihydroorotate:oxygen oxidoreductase, EC 1.3.3.1, 1.3.98.1
   O2 + S-Dihydroorotate => H2O2 + Orotate  (cytosol_0)
   Genes: (kb|g.3046.peg.1528) and (kb|g.3046.peg.1400)

25. Orotidine-5'-phosphate:pyrophosphate phosphoribosyltransferase, EC 2.4.2.10
   PRPP + Orotate => PPi + Orotidylic acid  (cytosol_0)
   Genes: kb|g.3046.peg.1548

26. Orotidine-5'-phosphate carboxy-lyase, EC 4.1.1.23
   H+ + Orotidylic acid => CO2 + UMP  (cytosol_0)
   Genes: kb|g.3046.peg.1991

27. Cytidine-5'-monophosphate phosphohydrolase, EC 3.1.3.5, 3.1.3.91
   H2O + CMP <=> Phosphate + H+ + Cytidine  (cytosol_0)
   Genes: (kb|g.3046.peg.2562) or (kb|g.3046.peg.493) or (kb|g.3046.peg.619)

28. Cytidine aminohydrolase, EC 3.5.4.5
   H2O + H+ + Cytidine => NH3 + Uridine  (cytosol_0)
   Genes: (kb|g.3046.peg.1863) or (kb|g.3046.peg.98)

29. ITP:cytidine 5'-phosphotransferase, EC 2.7.1.48
   ITP + Cytidine <=> CMP + IDP  (cytosol_0)
   Genes: kb|g.3046.peg.2411

30. ATP:CMP phosphotransferase, EC 2.7.4.14, 2.7.4.25
   ATP + CMP <=> ADP + CDP  (cytosol_0)
   Genes: kb|g.3046.peg.2411

31. 2',3'-Cyclic UMP 3'-nucleotidohydrolase, EC 3.1.4.16
   H2O + 2',3'-Cyclic UMP => 3'-UMP  (cytosol_0)
   Genes: kb|g.3046.peg.1124

32. 2'-Deoxycytidine 5'-monophosphate phosphohydrolase, EC 3.1.3.-, 3.1.3.5
   H2O + dCMP => Phosphate + H+ + Deoxycytidine  (cytosol_0)
   Genes: (kb|g.3046.peg.2562) or (kb|g.3046.peg.493) or (kb|g.3046.peg.619)

33. Deoxycytidine aminohydrolase, EC 3.5.4.14, 3.5.4.5
   H2O + H+ + Deoxycytidine => NH3 + Deoxyuridine  (cytosol_0)
   Genes: (kb|g.3046.peg.1863) or (kb|g.3046.peg.98)

34. (S)-Dihydroorotate amidohydrolase, EC 3.5.2.3
   H2O + S-Dihydroorotate <=> H+ + N-Carbamoyl-L-aspartate  (cytosol_0)
   Genes: kb|g.3046.peg.1180

35. Carbon-dioxide:L-glutamine amido-ligase (ADP-forming,, EC 6.3.5.5
   H2O + 2 ATP + L-Glutamine + H2CO3 => 2 ADP + Phosphate + L-Glutamate + H+ + Carbamoylphosphate  (cytosol_0)
   Genes: (kb|g.3046.peg.1094) and (kb|g.3046.peg.1119)

36. Carbamoyl-phosphate:L-aspartate carbamoyltransferase, EC 2.1.3.2
   L-Aspartate + Carbamoylphosphate => Phosphate + 2 H+ + N-Carbamoyl-L-aspartate  (cytosol_0)
   Genes: kb|g.3046.peg.1302

37. dCMP aminohydrolase, EC 3.5.4.12
   H2O + H+ + dCMP => NH3 + dUMP  (cytosol_0)
   Genes: kb|g.3046.peg.1417

38. UTP:ammonia ligase(ADP-forming), EC 6.3.4.2
   H2O + ATP + L-Glutamine + UTP => ADP + Phosphate + L-Glutamate + CTP + 2 H+  (cytosol_0)
   Genes: kb|g.3046.peg.2536